metaCycRxns (SysBioChalmers/RAVEN): rutin degradation (plants)
Organism: an organism or community that the file does not name
3 reactions.

- Rutin + H2O => Rutinose + Quercetin + H+. rutinase, no gene assigned. PMID 20419500.
- Rutin + H2O => beta-L-Rhamnose + 2-(3,4-dihydroxyphenyl)-3-(beta-D-glucopyranosyloxy)-5-hydroxy-4-oxo-4H-chromen-7-olate + H+. rutin rhamnosidase (EC 3.2.1.40), no gene assigned.
- 2-(3,4-dihydroxyphenyl)-3-(beta-D-glucopyranosyloxy)-5-hydroxy-4-oxo-4H-chromen-7-olate + H2O => Quercetin + D-Glucose. quercetin 3-O-glucosidase, no gene assigned.